A KEGG organism pathway
Organism: Xenopus laevis (African clawed frog) (Eukaryotes > Animals > Amphibians > Anura) (part 1 of 2)
Projected from a reference pathway through KEGG orthologs, so not all of it need apply to this organism.

## Reaction sequence 1
1. beta-D-Glucose 6-phosphate <=> D-Glucono-1,5-lactone 6-phosphate. beta-D-Glucose 6-phosphate + NADP+ <=> D-Glucono-1,5-lactone 6-phosphate + NADPH + H+ (R02736, EC 1.1.1.363, 1.1.1.49). Catalysed by glucose-6-phosphate 1-dehydrogenase: g6pd.S (108699968), g6pd.L (379711). Alternatively: beta-D-Glucose 6-phosphate + NAD+ <=> D-Glucono-1,5-lactone 6-phosphate + NADH + H+ (R10907, EC 1.1.1.363). Catalysed by glucose-6-phosphate 1-dehydrogenase: g6pd.S, g6pd.L.
2. D-Glucono-1,5-lactone 6-phosphate <=> 6-Phospho-D-gluconate. D-Glucono-1,5-lactone 6-phosphate + H2O <=> 6-Phospho-D-gluconate (R02035, EC 3.1.1.31). Catalysed by 6-phosphogluconolactonase: pgls.L (108711684), pgls.S (495503).
3. 6-Phospho-D-gluconate <=> D-Ribulose 5-phosphate. 6-Phospho-D-gluconate + NADP+ <=> D-Ribulose 5-phosphate + CO2 + NADPH + H+ (R01528, EC 1.1.1.44). Catalysed by 6-phosphogluconate dehydrogenase: pgd.L (398848). Alternatively: 6-Phospho-D-gluconate + NAD+ <=> D-Ribulose 5-phosphate + CO2 + NADH + H+ (R10221, EC 1.1.1.343). Catalysed by 6-phosphogluconate dehydrogenase: pgd.L.
4. D-Ribulose 5-phosphate <=> D-Xylulose 5-phosphate (R01529, EC 5.1.3.1). Catalysed by ribulose-phosphate 3-epimerase: rpe.S (494647).
5. From the product of step 3: D-Ribulose 5-phosphate <=> D-Ribose 5-phosphate. D-Ribose 5-phosphate <=> D-Ribulose 5-phosphate (R01056, EC 5.3.1.6). Catalysed by ribose 5-phosphate isomerase A: rpia.L (414499).
6. D-Ribose 5-phosphate + D-Xylulose 5-phosphate <=> Sedoheptulose 7-phosphate + D-Glyceraldehyde 3-phosphate. Sedoheptulose 7-phosphate + D-Glyceraldehyde 3-phosphate <=> D-Ribose 5-phosphate + D-Xylulose 5-phosphate (R01641, EC 2.2.1.1). Catalysed by transketolase: tktl2.L (379575), tkt.L (398860), tkt.S (780759).
7. Sedoheptulose 7-phosphate + D-Glyceraldehyde 3-phosphate <=> D-Erythrose 4-phosphate + D-Fructose 6-phosphate (R08575, EC 2.2.1.2). Catalysed by transaldolase: taldo1.L (495027).
8. D-Erythrose 4-phosphate + D-Xylulose 5-phosphate <=> D-Fructose 6-phosphate + D-Glyceraldehyde 3-phosphate. D-Fructose 6-phosphate + D-Glyceraldehyde 3-phosphate <=> D-Erythrose 4-phosphate + D-Xylulose 5-phosphate (R01067, EC 2.2.1.1). Catalysed by transketolase: tktl2.L, tkt.L, tkt.S.
9. D-Fructose 6-phosphate <=> alpha-D-Glucose 6-phosphate. alpha-D-Glucose 6-phosphate <=> D-Fructose 6-phosphate (R13199, EC 5.3.1.9). Catalysed by glucose-6-phosphate isomerase: gpi.L (108714108), gpi.S (444192).
10. alpha-D-Glucose 6-phosphate <=> beta-D-Glucose 6-phosphate (R02739, EC 5.3.1.9). Catalysed by glucose-6-phosphate isomerase: gpi.L, gpi.S.

## Reaction sequence 2 (genes listed for only part of it)
1. CO2 + D-Ribulose 1,5-bisphosphate <=> 3-Phospho-D-glycerate. Reaction R00024. No gene is listed for this step.
2. 3-Phospho-D-glycerate <=> 3-Phospho-D-glyceroyl phosphate. ATP + 3-Phospho-D-glycerate <=> ADP + 3-Phospho-D-glyceroyl phosphate (R01512, EC 2.7.2.3). Catalysed by phosphoglycerate kinase: pgk1.S (108700142), pgk1 (380062), pgk1.L (446763).
3. 3-Phospho-D-glyceroyl phosphate <=> D-Glyceraldehyde 3-phosphate. D-Glyceraldehyde 3-phosphate + Orthophosphate + NAD+ <=> 3-Phospho-D-glyceroyl phosphate + NADH + H+ (R01061, EC 1.2.1.12). Catalysed by glyceraldehyde 3-phosphate dehydrogenase (phosphorylating): gapdh.S (380259), gapdh.L (380461).
4. D-Glyceraldehyde 3-phosphate <=> Glycerone phosphate (R01015, EC 5.3.1.1). Catalysed by triosephosphate isomerase (TIM): tpi1.L (108696046), tpi1.S (380168).
5. D-Glyceraldehyde 3-phosphate + Glycerone phosphate <=> D-Fructose 1,6-bisphosphate. D-Fructose 1,6-bisphosphate <=> Glycerone phosphate + D-Glyceraldehyde 3-phosphate (R01068, EC 4.1.2.13). Catalysed by fructose-bisphosphate aldolase, class I: aldob.L (379254), aldoa.S (379336), aldoa.L (379489), aldoc.L (380079), aldob.S (398623).
6. D-Fructose 1,6-bisphosphate <=> D-Fructose 6-phosphate. D-Fructose 1,6-bisphosphate + H2O <=> D-Fructose 6-phosphate + Orthophosphate (R00762, EC 3.1.3.11). Catalysed by fructose-1,6-bisphosphatase I: fbp2.L (100381096), fbp1.L (380220), fbp1.S (779029).
7. D-Fructose 6-phosphate + D-Glyceraldehyde 3-phosphate <=> D-Erythrose 4-phosphate + D-Xylulose 5-phosphate. Reaction R01067 (tktl2.L, tkt.L, tkt.S), as in step 8 of reaction sequence 1.
8. D-Erythrose 4-phosphate + Glycerone phosphate <=> Sedoheptulose 1,7-bisphosphate. Sedoheptulose 1,7-bisphosphate <=> Glycerone phosphate + D-Erythrose 4-phosphate (R01829, EC 4.1.2.13). Catalysed by fructose-bisphosphate aldolase, class I: aldob.L, aldoa.S, aldoa.L, aldoc.L, aldob.S.
9. From the product of step 7: D-Erythrose 4-phosphate + D-Fructose 6-phosphate <=> Sedoheptulose 7-phosphate + D-Glyceraldehyde 3-phosphate. Reaction R08575 (taldo1.L), as in step 7 of reaction sequence 1.
10. From the product of step 8: Sedoheptulose 1,7-bisphosphate <=> Sedoheptulose 7-phosphate. Reaction R01845. No gene is listed for this step.
11. Sedoheptulose 7-phosphate + D-Glyceraldehyde 3-phosphate <=> D-Ribose 5-phosphate + D-Xylulose 5-phosphate. Reaction R01641 (tktl2.L, tkt.L, tkt.S), as in step 6 of reaction sequence 1.
12. D-Ribose 5-phosphate <=> D-Ribulose 5-phosphate. Reaction R01056 (rpia.L), as in step 5 of reaction sequence 1.
13. From the product of step 11: D-Xylulose 5-phosphate <=> D-Ribulose 5-phosphate. Reaction R01529 (rpe.S), as in step 4 of reaction sequence 1.
14. D-Ribulose 5-phosphate <=> D-Ribulose 1,5-bisphosphate. Reaction R01523. No gene is listed for this step.

## Further reactions
- Acetyl-CoA <=> Malonyl-CoA. ATP + Acetyl-CoA + HCO3- <=> ADP + Orthophosphate + Malonyl-CoA (R00742, EC 6.4.1.2). Catalysed by acetyl-CoA carboxylase / biotin carboxylase 2: acacb.L (108715603); acetyl-CoA carboxylase / biotin carboxylase 1: acaca.L (108707483), acaca.S (108709507).
- 3-Hydroxypropionyl-CoA <=> Propenoyl-CoA. 3-Hydroxypropionyl-CoA <=> Propenoyl-CoA + H2O (R03045, EC 4.2.1.17). Catalysed by enoyl-CoA hydratase: echs1.L (733431); enoyl-CoA hydratase / 3-hydroxyacyl-CoA dehydrogenase / 3,2-trans-enoyl-CoA isomerase: ehhadh.S (108703045); enoyl-CoA hydratase / long-chain 3-hydroxyacyl-CoA dehydrogenase: hadha.L (108717268), hadha.S (444044).
- Propanoyl-CoA <=> (S)-Methylmalonyl-CoA. ATP + Propanoyl-CoA + HCO3- <=> ADP + Orthophosphate + (S)-Methylmalonyl-CoA (R01859, EC 6.4.1.3). Catalysed by propionyl-CoA carboxylase alpha subunit: pcca.L (734347); propionyl-CoA carboxylase beta subunit: pccb.S (108718217), pccb.L (399045).
- (S)-Methylmalonyl-CoA <=> (R)-Methylmalonyl-CoA. (R)-Methylmalonyl-CoA <=> (S)-Methylmalonyl-CoA (R02765, EC 5.1.99.1). Catalysed by methylmalonyl-CoA/ethylmalonyl-CoA epimerase: mcee.S (734678).
- (R)-Methylmalonyl-CoA <=> Succinyl-CoA (R00833, EC 5.4.99.2). Catalysed by methylmalonyl-CoA mutase: mmut.S (108718282).
- Succinate <=> Fumarate. Quinone + Succinate <=> Hydroquinone + Fumarate (R02164, EC 1.3.5.1). Catalysed by succinate dehydrogenase (ubiquinone) flavoprotein subunit: sdha.S (380463), sdha.L (398946); succinate dehydrogenase (ubiquinone) iron-sulfur subunit: sdhb.L (108696840), sdhb.S (379939); succinate dehydrogenase (ubiquinone) cytochrome b560 subunit: sdhc.S (108700387), sdhc.L (121397358); succinate dehydrogenase (ubiquinone) membrane anchor subunit: sdhd.S (494586), sdhd.L (496372).
- Fumarate <=> (S)-Malate. (S)-Malate <=> Fumarate + H2O (R01082, EC 4.2.1.2). Catalysed by fumarate hydratase, class II: 108705582.
- Crotonoyl-CoA <=> (S)-3-Hydroxybutanoyl-CoA. (S)-3-Hydroxybutanoyl-CoA <=> Crotonoyl-CoA + H2O (R03026, EC 4.2.1.17). Catalysed by enoyl-CoA hydratase: echs1.L; enoyl-CoA hydratase / 3-hydroxyacyl-CoA dehydrogenase / 3,2-trans-enoyl-CoA isomerase: ehhadh.S; enoyl-CoA hydratase / long-chain 3-hydroxyacyl-CoA dehydrogenase: hadha.L, hadha.S.
- (S)-3-Hydroxybutanoyl-CoA <=> Acetoacetyl-CoA. (S)-3-Hydroxybutanoyl-CoA + NAD+ <=> Acetoacetyl-CoA + NADH + H+ (R01975, EC 1.1.1.35). Catalysed by 3-hydroxyacyl-CoA dehydrogenase: hadh.L (380594); enoyl-CoA hydratase / 3-hydroxyacyl-CoA dehydrogenase / 3,2-trans-enoyl-CoA isomerase: ehhadh.S.
- Acetoacetyl-CoA <=> Acetyl-CoA. 2 Acetyl-CoA <=> CoA + Acetoacetyl-CoA (R00238, EC 2.3.1.9). Catalysed by acetyl-CoA C-acetyltransferase: acat2.L (379569), MGC81403 (414622), acat1.L (414639), acat1.S (444457).
- Pyruvate <=> Oxaloacetate. ATP + Pyruvate + HCO3- <=> ADP + Orthophosphate + Oxaloacetate (R00344, EC 6.4.1.1). Catalysed by pyruvate carboxylase: 108715122, pc.L (398811).
- Oxaloacetate <=> (S)-Malate. (S)-Malate + NAD+ <=> Oxaloacetate + NADH + H+ (R00342, EC 1.1.1.37). Catalysed by malate dehydrogenase: mdh1.L (108716589), mdh1.S (398872); malate dehydrogenase: mdh2.S (443751), mdh2.L (446263).
- 2-Oxoglutarate <=> Isocitrate. Isocitrate + NADP+ <=> 2-Oxoglutarate + CO2 + NADPH + H+ (R00267, EC 1.1.1.42). Catalysed by isocitrate dehydrogenase: idh1.S (108703071), idh2.L (108711446), idh2.S (380013), idh1.L (494713).
- Isocitrate <=> cis-Aconitate. Isocitrate <=> cis-Aconitate + H2O (R01900, EC 4.2.1.3). Catalysed by aconitate hydratase: aco1.L (380269), aco2.L (398139), aco2.S (444692).
- cis-Aconitate <=> Citrate. Citrate <=> cis-Aconitate + H2O (R01325, EC 4.2.1.3). Catalysed by aconitate hydratase: aco1.L, aco2.L, aco2.S.
- Citrate <=> Acetyl-CoA. ATP + Citrate + CoA <=> ADP + Orthophosphate + Acetyl-CoA + Oxaloacetate (R00352, EC 2.3.3.8). Catalysed by ATP citrate (pro-S)-lyase: acly.S (495086), acly.L (495316).
- (2S)-Ethylmalonyl-CoA <=> (2R)-Ethylmalonyl-CoA (R09979, EC 5.1.99.1). Catalysed by methylmalonyl-CoA/ethylmalonyl-CoA epimerase: mcee.S.
- Oxaloacetate + Acetyl-CoA <=> Citrate. Citrate + CoA <=> Acetyl-CoA + H2O + Oxaloacetate (R00351, EC 2.3.3.1). Catalysed by citrate synthase: cs.S (108709827), cs.L (379886).
- Isocitrate <=> Oxalosuccinate. Isocitrate + NADP+ <=> Oxalosuccinate + NADPH + H+ (R01899, EC 1.1.1.42). Catalysed by isocitrate dehydrogenase: idh1.S, idh2.L, idh2.S, idh1.L.
- Oxalosuccinate <=> 2-Oxoglutarate. Oxalosuccinate <=> 2-Oxoglutarate + CO2 (R00268, EC 1.1.1.42). Catalysed by isocitrate dehydrogenase: idh1.S, idh2.L, idh2.S, idh1.L.
- 2-Oxoglutarate <=> L-Glutamate. L-Glutamate + NADP+ + H2O <=> 2-Oxoglutarate + Ammonia + NADPH + H+ (R00248, EC 1.4.1.3). Catalysed by glutamate dehydrogenase (NAD(P)+): glud1.L (108696283), glud1.S (446858).
- Glutaryl-CoA <=> Crotonoyl-CoA. Glutaryl-CoA + Electron-transferring flavoprotein <=> Crotonoyl-CoA + Reduced electron-transferring flavoprotein + CO2 (R02488, EC 1.3.8.6). Catalysed by glutaryl-CoA dehydrogenase: gcdh.L (446458).
- L-2-Aminoadipate <=> 2-Oxoadipate. L-2-Aminoadipate + 2-Oxoglutarate <=> 2-Oxoadipate + L-Glutamate (R01939, EC 2.6.1.39). Catalysed by kynurenine/2-aminoadipate aminotransferase: aadat.L (398787), aadat.S (432067).
- Glycine <=> L-Serine. 5,10-Methylenetetrahydrofolate + Glycine + H2O <=> Tetrahydrofolate + L-Serine (R00945, EC 2.1.2.1). Catalysed by glycine hydroxymethyltransferase: shmt2.S (108709854), shmt1.L (380048), shmt2.L (447193).
- L-Serine <=> Hydroxypyruvate. L-Serine + Glyoxylate <=> Hydroxypyruvate + Glycine (R00588, EC 2.6.1.45). Catalysed by alanine-glyoxylate transaminase / serine-glyoxylate transaminase / serine-pyruvate transaminase: agxt.S (108718166), agxt.L (398137).
- Hydroxypyruvate <=> D-Glycerate. D-Glycerate + NAD+ <=> Hydroxypyruvate + NADH + H+ (R01388, EC 1.1.1.81). Catalysed by glyoxylate/hydroxypyruvate reductase: grhpr.2.L (398508), grhpr.S (398631), grhpr.L (414606).
- D-Glycerate <=> 2-Phospho-D-glycerate. D-Glycerate + ATP <=> 2-Phospho-D-glycerate + ADP (R08572, EC 2.7.1.165). Catalysed by glycerate 2-kinase: glyctk.L (108714617).
- 2-Phospho-D-glycerate <=> Phosphoenolpyruvate. 2-Phospho-D-glycerate <=> Phosphoenolpyruvate + H2O (R00658, EC 4.2.1.11). Catalysed by enolase 1/2/3: eno1.L (379079), eno3.L (380038), eno1.S (380298).
- 5-Carboxy-2-pentenoyl-CoA <=> (3S)-3-Hydroxyadipyl-CoA. 5-Carboxy-2-pentenoyl-CoA + H2O <=> (3S)-3-Hydroxyadipyl-CoA (R06942, EC 4.2.1.17). Catalysed by enoyl-CoA hydratase: echs1.L; enoyl-CoA hydratase / 3-hydroxyacyl-CoA dehydrogenase / 3,2-trans-enoyl-CoA isomerase: ehhadh.S; enoyl-CoA hydratase / long-chain 3-hydroxyacyl-CoA dehydrogenase: hadha.L, hadha.S.
- (3S)-3-Hydroxyadipyl-CoA <=> 3-Oxoadipyl-CoA. (3S)-3-Hydroxyadipyl-CoA + NAD+ <=> 3-Oxoadipyl-CoA + NADH + H+ (R06941, EC 1.1.1.35). Catalysed by 3-hydroxyacyl-CoA dehydrogenase: hadh.L; enoyl-CoA hydratase / 3-hydroxyacyl-CoA dehydrogenase / 3,2-trans-enoyl-CoA isomerase: ehhadh.S.
- Oxaloacetate <=> L-Aspartate. L-Aspartate + 2-Oxoglutarate <=> Oxaloacetate + L-Glutamate (R00355, EC 2.6.1.1). Catalysed by aspartate aminotransferase, cytoplasmic: 108697935, got1.S (380235); aspartate aminotransferase, mitochondrial: got2.S (108715465), got2.L (379947).
- Pyruvate <=> L-Alanine. L-Alanine + 2-Oxoglutarate <=> Pyruvate + L-Glutamate (R00258, EC 2.6.1.2). Catalysed by alanine transaminase: gpt.S (108695476), gpt2.L (108714132), gpt2.S (108715485), gpt.L (444533).
- Acetate <=> Acetyl-CoA. ATP + Acetate + CoA <=> AMP + Diphosphate + Acetyl-CoA (R00235, EC 6.2.1.1). Catalysed by acetyl-CoA synthetase: acss2.L (108701066), acss1.L (108716615), acss1.S (108717782), acss2.2.S (108719722), acss2.2.L (443879).
- Formate + Tetrahydrofolate <=> 10-Formyltetrahydrofolate. Tetrahydrofolate + Formate + ATP <=> ADP + Orthophosphate + 10-Formyltetrahydrofolate (R00943, EC 6.3.4.3). Catalysed by methylenetetrahydrofolate dehydrogenase (NADP+) / methenyltetrahydrofolate cyclohydrolase / formyltetrahydrofolate synthetase: mthfd1.L (380266).
- 10-Formyltetrahydrofolate <=> 5,10-Methenyltetrahydrofolate. 5,10-Methenyltetrahydrofolate + H2O <=> 10-Formyltetrahydrofolate + H+ (R01655, EC 3.5.4.9). Catalysed by methylenetetrahydrofolate dehydrogenase (NADP+) / methenyltetrahydrofolate cyclohydrolase / formyltetrahydrofolate synthetase: mthfd1.L.
- 5,10-Methenyltetrahydrofolate <=> 5,10-Methylenetetrahydrofolate. 5,10-Methylenetetrahydrofolate + NADP+ <=> 5,10-Methenyltetrahydrofolate + NADPH (R01220, EC 1.5.1.5). Catalysed by methylenetetrahydrofolate dehydrogenase (NADP+) / methenyltetrahydrofolate cyclohydrolase / formyltetrahydrofolate synthetase: mthfd1.L.
- (2R)-3-Sulfolactate <=> 3-Sulfopyruvate. (2R)-3-Sulfolactate + NAD+ <=> 3-Sulfopyruvate + NADH + H+ (R07136, EC 1.1.1.37). Catalysed by malate dehydrogenase: mdh1.L, mdh1.S; malate dehydrogenase: mdh2.S, mdh2.L.
- 3-Oxopropanoate <=> Acetyl-CoA. 3-Oxopropanoate + CoA + NAD+ <=> Acetyl-CoA + CO2 + NADH + H+ (R00705, EC 1.2.1.18, 1.2.1.27). Catalysed by malonate-semialdehyde dehydrogenase (acetylating) / methylmalonate-semialdehyde dehydrogenase: aldh6a1.S (734217), aldh6a1.L (734956).
- 3-Oxopropanoate <=> Acetyl-CoA. 3-Oxopropanoate + CoA + NADP+ <=> Acetyl-CoA + CO2 + NADPH + H+ (R00706, EC 1.2.1.18). Catalysed by malonate-semialdehyde dehydrogenase (acetylating) / methylmalonate-semialdehyde dehydrogenase: aldh6a1.S, aldh6a1.L.
- Glycerone <=> Glycerone phosphate. ATP + Glycerone <=> ADP + Glycerone phosphate (R01011, EC 2.7.1.29). Catalysed by triose/dihydroxyacetone kinase / FAD-AMP lyase (cyclizing): tkfc.S (108715194).
- D-Fructose 6-phosphate <=> D-Fructose 1,6-bisphosphate. ATP + D-Fructose 6-phosphate <=> ADP + D-Fructose 1,6-bisphosphate (R00756, EC 2.7.1.11). Catalysed by 6-phosphofructokinase 1: pfkp.S (100037146), pfkm.L (108708618), pfkp.L (379632), pfkm.S (446756).
- (S)-Malate <=> Pyruvate + CO2. (S)-Malate + NADP+ <=> Pyruvate + CO2 + NADPH + H+ (R00216, EC 1.1.1.40). Catalysed by malate dehydrogenase (oxaloacetate-decarboxylating)(NADP+): me1.L (108716894), me3.L (495390).
- Sulfate <=> Adenylyl sulfate. ATP + Sulfate <=> Diphosphate + Adenylyl sulfate (R00529, EC 2.7.7.4). Catalysed by 3'-phosphoadenosine 5'-phosphosulfate synthase: papss2.L (108695716), papss2.S (398910), papss1.L (735160).
- Adenylyl sulfate <=> 3'-Phosphoadenylyl sulfate. ATP + Adenylyl sulfate <=> ADP + 3'-Phosphoadenylyl sulfate (R00509, EC 2.7.1.25). Catalysed by 3'-phosphoadenosine 5'-phosphosulfate synthase: papss2.L, papss2.S, papss1.L.
- Acetaldehyde <=> Acetate. Acetaldehyde + NAD+ + H2O <=> Acetate + NADH + H+ (R00710, EC 1.2.1.3). Catalysed by aldehyde dehydrogenase (NAD+): aldh1b1.L (108713458), aldh16a1.L (414586), aldh3a2.S (443767), aldh2.L (446857), aldh3a2.L (496316), aldh16a1.S (734715); aldehyde dehydrogenase family 9 member A1: aldh9a1.S (379229); aldehyde dehydrogenase family 7 member A1: aldh7a1.S (108707197), aldh7a1.L (447522).
- Acetaldehyde <=> Acetate. Acetaldehyde + NADP+ + H2O <=> Acetate + NADPH + H+ (R00711, EC 1.2.1.5). Catalysed by aldehyde dehydrogenase (NAD(P)+): aldh3b2.L (108711844), aldh3b1.L (447062).
- Ethylene oxide <=> Ethylene glycol. Ethylene oxide + H2O <=> Ethylene glycol (R05842, EC 3.3.2.10). Catalysed by soluble epoxide hydrolase / lipid-phosphate phosphatase: ephx2.L (447032).
- Glycolate <=> Glyoxylate. Glycolate + NADP+ <=> Glyoxylate + NADPH + H+ (R00465, EC 1.1.1.79). Catalysed by glyoxylate/hydroxypyruvate reductase: grhpr.2.L, grhpr.S, grhpr.L.
- Glycolate <=> Glyoxylate. Glycolate + Oxygen <=> Glyoxylate + Hydrogen peroxide (R00475, EC 1.1.3.15). Catalysed by (S)-2-hydroxy-acid oxidase: hao1.L (100101335), hao2.L (398510), hao2.S (444538).
- Succinate <=> Succinyl-CoA. ITP + Succinate + CoA <=> IDP + Orthophosphate + Succinyl-CoA (R00727, EC 6.2.1.4). Catalysed by succinyl-CoA synthetase alpha subunit: suclg1.S (108706503), suclg1.L (494796); succinyl-CoA synthetase beta subunit: sucla2.L (108708533), sucla2.S (447333), suclg2.L (734975).
- Fumarate + Acetoacetate <=> 4-Fumarylacetoacetate. Acetoacetate + Fumarate <=> 4-Fumarylacetoacetate + H2O (R01364, EC 3.7.1.2). Catalysed by fumarylacetoacetase: fah.S (108712299), fah.L (380150).
- Pyruvate <=> Phosphoenolpyruvate. ATP + Pyruvate <=> ADP + Phosphoenolpyruvate (R00200, EC 2.7.1.40). Catalysed by pyruvate kinase: pkm.L (380274), pkm.S (399448).
- Pyruvate <=> Acetyl-CoA. Pyruvate + CoA + NAD+ <=> Acetyl-CoA + CO2 + NADH + H+ (R00209, EC 1.2.1.104). Catalysed by pyruvate dehydrogenase E1 component subunit alpha: 121393055, 121400462, 121400464, 121400742, 121400745, 121400749, pdha1.L (446473), pdha1.S (447434); pyruvate dehydrogenase E1 component subunit beta: pdhb.L (398064), pdhb.S (399452); dihydrolipoyl dehydrogenase: dld.L (108711180), dld.S (380588); pyruvate dehydrogenase E2 component (dihydrolipoyllysine-residue acetyltransferase): 108705521, dlat.L (398314).
- Succinate semialdehyde <=> Succinate. Succinate semialdehyde + NAD+ + H2O <=> Succinate + NADH + H+ (R00713, EC 1.2.1.24). Catalysed by succinate-semialdehyde dehydrogenase: aldh5a1.L (108719155), aldh5a1.S (108720127).
- Oxaloacetate <=> Phosphoenolpyruvate. GTP + Oxaloacetate <=> GDP + Phosphoenolpyruvate + CO2 (R00431, EC 4.1.1.32). Catalysed by phosphoenolpyruvate carboxykinase (GTP): pck2.S (108707014), pck1.S (379637), pck1.L (379844), pck2.L (399424).
- Oxaloacetate <=> Phosphoenolpyruvate. ITP + Oxaloacetate <=> IDP + Phosphoenolpyruvate + CO2 (R00726, EC 4.1.1.32). Catalysed by phosphoenolpyruvate carboxykinase (GTP): pck2.S, pck1.S, pck1.L, pck2.L.
- L-Glutamate <=> 2-Oxoglutarate. L-Glutamate + NAD+ + H2O <=> 2-Oxoglutarate + Ammonia + NADH + H+ (R00243, EC 1.4.1.3). Catalysed by glutamate dehydrogenase (NAD(P)+): glud1.L, glud1.S.

Name of this pathway: Microbial metabolism in diverse environments - Xenopus laevis (African clawed frog)
KEGG pathway xla01120
Class: Pathway map
